One subsystem of EMBL GEMs Fournierella massiliensis AM2, a genome-scale metabolic model of Fournierella massiliensis AM2: 4 reactions and 1 gene.
The model file names no subsystems; reactions are grouped by the subsystem or pathway that their identifiers have in BiGG, VMH, KEGG or MetaCyc, so a group may be only a fragment of its pathway.

- H2O + Xylan (4 backbone units, 1 glcur side chain) <-> D-Glucuronate + Xylotetraose in the cytosol. Alpha-glucuronidase, de-branching xylan, no gene assigned.
- 3 H2O + Xylotetraose <-> 4 D-Xylose in the cytosol. Exo-xylosidase, encoded by WP_058965244.1.
- 2 H2O + Xylotriose <-> 3 D-Xylose in the cytosol. Exo-xylosidase, encoded by WP_058965244.1.
- H2O + Xylobiose <-> 2 D-Xylose in the cytosol. Exo-xylosidase, encoded by WP_058965244.1.

Subsystem: Xylan Metabolism